# Cardiolipin Biosynthesis CL(a-13:0/i-22:0/i-13:0/i-22:0) (SMP0048619, PW049526)

Organism: Homo sapiens
Category: Disease

## Reactions
1. NADH + Dihydroxyacetone phosphate + Hydrogen Ion => NAD + Glycerol 3-phosphate; catalysed by Glycerol-3-phosphate dehydrogenase [NAD(+)], cytoplasmic (GPD1)
2. Anteisotridecanoyl-CoA + Glycerol 3-phosphate => Coenzyme A + LPA(a-13:0/0:0); catalysed by Glycerol-3-phosphate acyltransferase 1, mitochondrial (GPAM)
3. LPA(a-13:0/0:0) + Isodocosanoyl-CoA => Coenzyme A + PA(a-13:0/i-22:0); catalysed by 1-acyl-sn-glycerol-3-phosphate acyltransferase epsilon (AGPAT5)
4. Cytidine triphosphate + PA(a-13:0/i-22:0) => CDP-DG(a-13:0/i-22:0) + Pyrophosphate; catalysed by Phosphatidate cytidylyltransferase 2 (CDS2); EC 2.7.7.41
5. CDP-DG(a-13:0/i-22:0) + Glycerol 3-phosphate => PGP(a-13:0/i-22:0) + Cytidine monophosphate; catalysed by CDP-diacylglycerol--glycerol-3-phosphate 3-phosphatidyltransferase, mitochondrial (PGS1); EC 2.7.8.5
6. PGP(a-13:0/i-22:0) + Water => PG(a-13:0/i-22:0) + Phosphate; catalysed by Phosphatidylglycerophosphatase and protein-tyrosine phosphatase 1 (PTPMT1)
7. CDP-DG(i-13:0/i-22:0) + PG(a-13:0/i-22:0) => Cytidine monophosphate + CL(a-13:0/i-22:0/i-13:0/i-22:0); catalysed by Cardiolipin synthase (CRLS1)

## Linked pathways
Glycolysis via Dihydroxyacetone phosphate

## Proteins
Phosphatidate cytidylyltransferase 2 (CDS2, O95674); Cardiolipin synthase (CRLS1, Q9UJA2); CDP-diacylglycerol--glycerol-3-phosphate 3-phosphatidyltransferase, mitochondrial (PGS1, Q32NB8); Glycerol-3-phosphate acyltransferase 1, mitochondrial (GPAM, Q9HCL2); Glycerol-3-phosphate dehydrogenase [NAD(+)], cytoplasmic (GPD1, P21695); Phosphatidylglycerophosphatase and protein-tyrosine phosphatase 1 (PTPMT1, Q8WUK0); 1-acyl-sn-glycerol-3-phosphate acyltransferase epsilon (AGPAT5, Q9NUQ2)

## Metabolites
Anteisotridecanoyl-CoA; CDP-DG(a-13:0/i-22:0); CDP-DG(i-13:0/i-22:0); CL(a-13:0/i-22:0/i-13:0/i-22:0); Coenzyme A; Cytidine monophosphate; Cytidine triphosphate; Dihydroxyacetone phosphate; Glycerol 3-phosphate; Hydrogen Ion; Isodocosanoyl-CoA; LPA(a-13:0/0:0); NAD; NADH; PA(a-13:0/i-22:0); PG(a-13:0/i-22:0); PGP(a-13:0/i-22:0); Phosphate; Pyrophosphate; Water

## Summary
Cardiolipin (CL) is an important component of the inner mitochondrial membrane where it constitutes about 20% of the total lipid composition. It is essential for the optimal function of numerous enzymes that are involved in mitochondrial energy metabolism. (Wikipedia) Cardiolipin biosynthesis occurs mainly in the mitochondria, but there also exists an alternative synthesis route for CDP-diacylglycerol that takes place in the endoplasmic reticulum. This second route may supplement this pathway. All membrane-localized enzymes are coloured dark green in the image. First, dihydroxyacetone phosphate (or glycerone phosphate) from glycolysis is used by the cytosolic enzyme glycerol-3-phosphate dehydrogenase [NAD(+)] to synthesize sn-glycerol 3-phosphate. Second, the mitochondrial outer membrane enzyme glycerol-3-phosphate acyltransferase esterifies an acyl-group to the sn-1 position of sn-glycerol 3-phosphate to form 1-acyl-sn-glycerol 3-phosphate (lysophosphatidic acid or LPA). Third, the enzyme 1-acyl-sn-glycerol-3-phosphate acyltransferase converts LPA into phosphatidic acid (PA or 1,2-diacyl-sn-glycerol 3-phosphate) by esterifying an acyl-group to the sn-2 position of the glycerol backbone. PA is then transferred to the inner mitochondrial membrane to continue cardiolipin synthesis. Fourth, magnesium-dependent phosphatidate cytidylyltransferase catalyzes the conversion of PA into CDP-diacylglycerol. Fifth, CDP-diacylglycerol--glycerol-3-phosphate 3-phosphatidyltransferase synthesizes phosphatidylglycerophosphate (PGP). Sixth, phosphatidylglycerophosphatase and protein-tyrosine phosphatase dephosphorylates PGP to form phosphatidylglycerol (PG). Last, cardiolipin synthase catalyzes the synthesis of cardiolipin by transferring a phosphatidyl group from a second CDP-diacylglycerol to PG. It requires a divalent metal cation cofactor. Newly synthesized cardiolipins undergo remodeling, a process carried out by the enzyme tafazzin. A mutated tafazzin gene disrupts this post-synthetic remodeling and causes Barth syndrome (BTHS), an X-linked human disease (PMID: 16973164). BTHS patients seem to lack acyl specificity and consequently, many potential cardiolipin species can exist (PMID: 16226238).

## References
PMID 16678169, PMID 21173190, PMID 22409430, PMID 18238778, PMID 16460752, PMID 24549054, PMID 7772607, PMID 14702039, PMID 17974005